Pathway: Nucleotide metabolism - Bdellovibrio sp. KM01
KEGG pathway bdk01232
Organism: Bdellovibrio sp. KM01 (Prokaryotes > Bacteria > Bdellovibrionota > Bdellovibrio)
The steps and any description are KEGG's general ones. This genome's genes are matched to them by orthology.
Class: Pathway map

Deoxyribonucleotide biosynthesis, ADP/GDP/CDP/UDP => dATP/dGTP/dCTP/dUTP (module M00053, complete in this genome):
Step 1: ADP => dADP. dADP + Thioredoxin disulfide + H2O <=> Thioredoxin + ADP (R02017, EC 1.17.4.1). Catalysed by ribonucleoside-diphosphate reductase alpha chain: HW988_09695, HW988_13385; ribonucleoside-diphosphate reductase beta chain: HW988_09700.
Step 2: dADP <=> dATP. ATP + dADP <=> ADP + dATP (R01137, EC 2.7.4.6). Catalysed by nucleoside-diphosphate kinase: ndk (HW988_18645).
Step 3: New starting compound: GDP => dGDP. dGDP + Thioredoxin disulfide + H2O <=> GDP + Thioredoxin (R02019, EC 1.17.4.1). Catalysed by ribonucleoside-diphosphate reductase alpha chain: HW988_09695, HW988_13385; ribonucleoside-diphosphate reductase beta chain: HW988_09700.
Step 4: dGDP <=> dGTP. ATP + dGDP <=> ADP + dGTP (R01857, EC 2.7.4.6). Catalysed by nucleoside-diphosphate kinase: ndk.
Step 5: New starting compound: CDP => dCDP. dCDP + Thioredoxin disulfide + H2O <=> Thioredoxin + CDP (R02024, EC 1.17.4.1). Catalysed by ribonucleoside-diphosphate reductase alpha chain: HW988_09695, HW988_13385; ribonucleoside-diphosphate reductase beta chain: HW988_09700.
Step 6: dCDP <=> dCTP. ATP + dCDP <=> ADP + dCTP (R02326, EC 2.7.4.6). Catalysed by nucleoside-diphosphate kinase: ndk.
Step 7: New starting compound: UDP <=> dUDP. dUDP + Thioredoxin disulfide + H2O <=> Thioredoxin + UDP (R02018, EC 1.17.4.1). Catalysed by ribonucleoside-diphosphate reductase alpha chain: HW988_09695, HW988_13385; ribonucleoside-diphosphate reductase beta chain: HW988_09700.
Step 8: dUDP <=> dUTP. ATP + dUDP <=> ADP + dUTP (R02331, EC 2.7.4.6). Catalysed by nucleoside-diphosphate kinase: ndk.

Pyrimidine deoxyribonucleotide biosynthesis, UDP => dTTP (module M00938, complete in this genome):
Step 1: UDP <=> dUDP. Reaction R02018 (HW988_09695, HW988_13385, HW988_09700), as in step 7 of module M00053.
Step 2: dUDP <=> dUTP. Reaction R02331 (ndk), as in step 8 of module M00053.
Step 3: dUTP => dUMP. dUTP + H2O <=> dUMP + Diphosphate (R02100, EC 3.6.1.23). Catalysed by dUTP diphosphatase: dut (HW988_07625).
Step 4: dUMP => dTMP. dUMP + 5,10-Methylenetetrahydrofolate <=> Dihydrofolate + dTMP (R02101, EC 2.1.1.45). Catalysed by thymidylate synthase: HW988_03125.
Step 5: dTMP => dTDP. ATP + dTMP <=> ADP + dTDP (R02094, EC 2.7.4.9). Catalysed by dTMP kinase: tmk (HW988_14090).
Step 6: dTDP <=> dTTP. ATP + dTDP <=> ADP + dTTP (R02093, EC 2.7.4.6). Catalysed by nucleoside-diphosphate kinase: ndk.

Guanine ribonucleotide biosynthesis, IMP => GDP,GTP (module M00050, complete in this genome):
Step 1: IMP => Xanthosine 5'-phosphate. IMP + NAD+ + H2O <=> Xanthosine 5'-phosphate + NADH + H+ (R01130, EC 1.1.1.205). Catalysed by IMP dehydrogenase: HW988_09045, guaB (HW988_09300).
Step 2: Xanthosine 5'-phosphate => GMP. ATP + Xanthosine 5'-phosphate + Ammonia <=> AMP + Diphosphate + GMP (R01230, EC 6.3.5.2). Catalysed by GMP synthase (glutamine-hydrolysing): guaA (HW988_09305). Alternatively: ATP + Xanthosine 5'-phosphate + L-Glutamine + H2O <=> AMP + Diphosphate + GMP + L-Glutamate (R01231, EC 6.3.5.2). Catalysed by GMP synthase (glutamine-hydrolysing): guaA.
Step 3: GMP <=> GDP. ATP + GMP <=> ADP + GDP (R00332, EC 2.7.4.8). Catalysed by guanylate kinase: gmk (HW988_07685).
Step 4: GDP <=> GTP. ATP + GDP <=> ADP + GTP (R00330, EC 2.7.4.6). Catalysed by nucleoside-diphosphate kinase: ndk.

Pyrimidine ribonucleotide biosynthesis, UMP => UDP/UTP,CDP/CTP (module M00052, complete in this genome):
Step 1: UMP <=> UDP. ATP + UMP <=> ADP + UDP (R00158, EC 2.7.4.22). Catalysed by uridylate kinase: HW988_18475.
Step 2: UDP <=> UTP. ATP + UDP <=> ADP + UTP (R00156, EC 2.7.4.6). Catalysed by nucleoside-diphosphate kinase: ndk.
Step 3: UTP => CTP. ATP + UTP + Ammonia <=> ADP + Orthophosphate + CTP (R00571, EC 6.3.4.2). Catalysed by CTP synthase: HW988_15275. Alternatively: ATP + UTP + L-Glutamine + H2O <=> ADP + Orthophosphate + CTP + L-Glutamate (R00573, EC 6.3.4.2). Catalysed by CTP synthase: HW988_15275.
Step 4: CTP <=> CDP. ATP + CDP <=> ADP + CTP (R00570, EC 2.7.4.6). Catalysed by nucleoside-diphosphate kinase: ndk.

Adenine ribonucleotide biosynthesis, IMP => ADP,ATP (module M00049, complete in this genome):
Step 1: IMP => N6-(1,2-Dicarboxyethyl)-AMP. GTP + IMP + L-Aspartate <=> GDP + Orthophosphate + N6-(1,2-Dicarboxyethyl)-AMP (R01135, EC 6.3.4.4). Catalysed by adenylosuccinate synthase: HW988_07170.
Step 2: N6-(1,2-Dicarboxyethyl)-AMP => AMP. N6-(1,2-Dicarboxyethyl)-AMP <=> Fumarate + AMP (R01083, EC 4.3.2.2). Catalysed by adenylosuccinate lyase: HW988_09915.
Step 3: AMP <=> ADP. ATP + AMP <=> 2 ADP (R00127, EC 2.7.4.3). Catalysed by adenylate kinase: HW988_04070.
Step 4: ADP <=> ATP. ATP + NDP <=> ADP + Nucleoside triphosphate (R00331, EC 2.7.4.6). Catalysed by nucleoside-diphosphate kinase: ndk.

Guanine ribonucleotide degradation, GMP => Urate (module M00959, partly present):
Step 1: GMP => Guanosine. Reaction R01227. No gene is listed for this step.
Step 2: Guanosine <=> Guanine. Guanosine + Orthophosphate <=> Guanine + alpha-D-Ribose 1-phosphate (R02147, EC 2.4.2.1). Catalysed by purine-nucleoside phosphorylase: HW988_18775; purine-nucleoside/S-methyl-5'-thioadenosine phosphorylase / adenosine deaminase: pgeF (HW988_18520).
Step 3: Guanine => Xanthine. Guanine + H2O <=> Xanthine + Ammonia (R01676, EC 3.5.4.3). Catalysed by guanine deaminase: HW988_00395.
Step 4: Xanthine => Urate. Xanthine + NAD+ + H2O <=> Urate + NADH + H+ (R02103, EC 1.17.1.4). Catalysed by xanthine dehydrogenase small subunit: HW988_08425; xanthine dehydrogenase large subunit: HW988_08420.

Further reactions:
* Adenosine => Inosine. Adenosine + H2O <=> Inosine + Ammonia (R01560, EC 3.5.4.4). Catalysed by adenosine deaminase: HW988_01555, add (HW988_17055); purine-nucleoside/S-methyl-5'-thioadenosine phosphorylase / adenosine deaminase: pgeF.
* Inosine <=> Hypoxanthine. Inosine + Orthophosphate <=> Hypoxanthine + alpha-D-Ribose 1-phosphate (R01863, EC 2.4.2.1). Catalysed by purine-nucleoside phosphorylase: HW988_18775; purine-nucleoside/S-methyl-5'-thioadenosine phosphorylase / adenosine deaminase: pgeF.
* Hypoxanthine => Xanthine. Hypoxanthine + NAD+ + H2O <=> Xanthine + NADH + H+ (R01768, EC 1.17.1.4). Catalysed by xanthine dehydrogenase small subunit: HW988_08425; xanthine dehydrogenase large subunit: HW988_08420.
* AMP => Adenine. AMP + H2O <=> Adenine + D-Ribose 5-phosphate (R00182, EC 3.2.2.4). Catalysed by AMP nucleosidase: HW988_13195.
* Adenine <=> AMP. AMP + Diphosphate <=> Adenine + 5-Phospho-alpha-D-ribose 1-diphosphate (R00190, EC 2.4.2.7). Catalysed by adenine phosphoribosyltransferase: HW988_15190.
* Adenine => Hypoxanthine. Adenine + H2O <=> Hypoxanthine + Ammonia (R01244, EC 3.5.4.2). Catalysed by adenine deaminase: adeD (HW988_08410).
* Hypoxanthine => IMP. IMP + Diphosphate <=> Hypoxanthine + 5-Phospho-alpha-D-ribose 1-diphosphate (R01132, EC 2.4.2.8). Catalysed by hypoxanthine phosphoribosyltransferase: hpt (HW988_00675), hpt (HW988_03155).
* Deoxyguanosine <=> Guanine. Deoxyguanosine + Orthophosphate <=> Guanine + 2-Deoxy-D-ribose 1-phosphate (R01969, EC 2.4.2.1). Catalysed by purine-nucleoside phosphorylase: HW988_18775.
* Guanine => GMP. GMP + Diphosphate <=> Guanine + 5-Phospho-alpha-D-ribose 1-diphosphate (R01229, EC 2.4.2.8). Catalysed by hypoxanthine phosphoribosyltransferase: hpt.
* dGMP <=> dGDP. ATP + dGMP <=> ADP + dGDP (R02090, EC 2.7.4.8). Catalysed by guanylate kinase: gmk.
* Uracil => UMP. UMP + Diphosphate <=> Uracil + 5-Phospho-alpha-D-ribose 1-diphosphate (R00966, EC 2.4.2.9). Catalysed by uracil phosphoribosyltransferase: HW988_03160, upp (HW988_12880).
* Uridine => UMP. ATP + Uridine <=> ADP + UMP (R00964, EC 2.7.1.48). Catalysed by uridine kinase: udk (HW988_12885).
* Uridine => UMP. GTP + Uridine <=> GDP + UMP (R00968, EC 2.7.1.48). Catalysed by uridine kinase: udk.
* Uridine <=> Uracil. Uridine + Orthophosphate <=> Uracil + alpha-D-Ribose 1-phosphate (R01876, EC 2.4.2.2). Catalysed by pyrimidine-nucleoside phosphorylase: HW988_18770.
* Cytidine => CMP. ATP + Cytidine <=> ADP + CMP (R00513, EC 2.7.1.48). Catalysed by uridine kinase: udk.
* CMP <=> CDP. ATP + CMP <=> ADP + CDP (R00512, EC 2.7.4.25). Catalysed by CMP/dCMP kinase: cmk (HW988_14000).
* Cytidine => CMP. GTP + Cytidine <=> GDP + CMP (R00517, EC 2.7.1.48). Catalysed by uridine kinase: udk.
* Cytidine => Uridine. Cytidine + H2O <=> Uridine + Ammonia (R01878, EC 3.5.4.5). Catalysed by cytidine deaminase: cdd (HW988_11975).
* Cytidine <=> Cytosine. Cytidine + Orthophosphate <=> Cytosine + alpha-D-Ribose 1-phosphate (R02296, EC 2.4.2.2). Catalysed by pyrimidine-nucleoside phosphorylase: HW988_18770.
* dUMP => dUDP. ATP + dUMP <=> ADP + dUDP (R02098, EC 2.7.4.9). Catalysed by dTMP kinase: tmk.
* Deoxyuridine => dUMP. ATP + Deoxyuridine <=> ADP + dUMP (R02099, EC 2.7.1.21). Catalysed by thymidine kinase: HW988_16845.
* dCMP <=> dCDP. ATP + dCMP <=> ADP + dCDP (R01665, EC 2.7.4.25). Catalysed by CMP/dCMP kinase: cmk.
* Deoxycytidine => Deoxyuridine. Deoxycytidine + H2O <=> Deoxyuridine + Ammonia (R02485, EC 3.5.4.5). Catalysed by cytidine deaminase: cdd.
* dCTP => dUTP. dCTP + H2O <=> dUTP + Ammonia (R02325, EC 3.5.4.13). Catalysed by dCTP deaminase: HW988_11880.
* Thymidine => dTMP. ATP + Thymidine <=> ADP + dTMP (R01567, EC 2.7.1.21). Catalysed by thymidine kinase: HW988_16845.
* Thymidine <=> Thymine. Thymidine + Orthophosphate <=> Thymine + 2-Deoxy-D-ribose 1-phosphate (R01570, EC 2.4.2.2). Catalysed by pyrimidine-nucleoside phosphorylase: HW988_18770.
* dTTP => dTMP. dTTP + H2O <=> dTMP + Diphosphate (R11323, EC 3.6.1.9, 3.6.1.-). Catalysed by nucleoside triphosphate diphosphatase: mazG (HW988_07295); nucleoside triphosphate pyrophosphatase: maf (HW988_02195).
* Adenosine <=> Adenine. Adenosine + Orthophosphate <=> Adenine + alpha-D-Ribose 1-phosphate (R01561, EC 2.4.2.1). Catalysed by purine-nucleoside phosphorylase: HW988_18775; purine-nucleoside/S-methyl-5'-thioadenosine phosphorylase / adenosine deaminase: pgeF.
* Xanthine => Xanthosine 5'-phosphate. Xanthosine 5'-phosphate + Diphosphate <=> Xanthine + 5-Phospho-alpha-D-ribose 1-diphosphate (R02142, EC 2.4.2.8). Catalysed by hypoxanthine phosphoribosyltransferase: hpt.
* Xanthosine <=> Xanthine. Xanthosine + Orthophosphate <=> Xanthine + alpha-D-Ribose 1-phosphate (R02297, EC 2.4.2.1). Catalysed by purine-nucleoside phosphorylase: HW988_18775.
* ATP => AMP. ATP + H2O <=> AMP + Diphosphate (R00087, EC 3.6.1.9). Catalysed by nucleoside triphosphate diphosphatase: mazG.
* GTP => GMP. GTP + H2O <=> GMP + Diphosphate (R00426, EC 3.6.1.9). Catalysed by nucleoside triphosphate diphosphatase: mazG.
* UTP => UMP. UTP + H2O <=> UMP + Diphosphate (R00662, EC 3.6.1.9, 3.6.1.-). Catalysed by nucleoside triphosphate diphosphatase: mazG; nucleoside triphosphate pyrophosphatase: maf.
* CTP => CMP. CTP + H2O <=> CMP + Diphosphate (R00515, EC 3.6.1.9, 3.6.1.-). Catalysed by nucleoside triphosphate diphosphatase: mazG; nucleoside triphosphate pyrophosphatase: maf.
* XTP => Xanthosine 5'-phosphate. XTP + H2O <=> Xanthosine 5'-phosphate + Diphosphate (R02720, EC 3.6.1.66). Catalysed by XTP/dITP diphosphohydrolase: rdgB (HW988_05885).
* dIDP <=> dITP. ATP + dIDP <=> ADP + dITP (R03530, EC 2.7.4.6). Catalysed by nucleoside-diphosphate kinase: ndk.
* dITP => 2'-Deoxyinosine 5'-phosphate. dITP + H2O <=> 2'-Deoxyinosine 5'-phosphate + Diphosphate (R03531, EC 3.6.1.66). Catalysed by XTP/dITP diphosphohydrolase: rdgB.
* Deoxyinosine <=> Hypoxanthine. Deoxyinosine + Orthophosphate <=> Hypoxanthine + 2-Deoxy-D-ribose 1-phosphate (R02748, EC 2.4.2.1). Catalysed by purine-nucleoside phosphorylase: HW988_18775.
* IDP <=> ITP. ATP + IDP <=> ADP + ITP (R00722, EC 2.7.4.6). Catalysed by nucleoside-diphosphate kinase: ndk.
* dAMP <=> dADP. ATP + dAMP <=> ADP + dADP (R01547, EC 2.7.4.3). Catalysed by adenylate kinase: HW988_04070.
* Deoxyadenosine => Deoxyinosine. Deoxyadenosine + H2O <=> Deoxyinosine + Ammonia (R02556, EC 3.5.4.4). Catalysed by adenosine deaminase: HW988_01555, add.
* Deoxyadenosine <=> Adenine. Deoxyadenosine + Orthophosphate <=> Adenine + 2-Deoxy-D-ribose 1-phosphate (R02557, EC 2.4.2.1). Catalysed by purine-nucleoside phosphorylase: HW988_18775.

Modules complete in this genome:
* Adenine ribonucleotide biosynthesis, IMP => ADP,ATP (M00049)
* Guanine ribonucleotide biosynthesis, IMP => GDP,GTP (M00050)
* Pyrimidine ribonucleotide biosynthesis, UMP => UDP/UTP,CDP/CTP (M00052)
* Deoxyribonucleotide biosynthesis, ADP/GDP/CDP/UDP => dATP/dGTP/dCTP/dUTP (M00053)
* Pyrimidine deoxyribonucleotide biosynthesis, UDP => dTTP (M00938)
